CC (cumbof/muODE): diethylphosphate degradation
Organism: an organism or community that the file does not name
5 reactions and 1 gene.

- H2O + Glycerone-phosphate -> Phosphate + Glycerone in the cytosol. Glycerone phosphate phosphohydrolase (alkaline optimum) (EC 3.1.3.1), no gene assigned.
- H2O + Thiamine phosphate -> Phosphate + Thiamin in the cytosol. thiamin monophosphate phosphohydrolase (EC 3.1.3.100), encoded by CP102277_1_768.
- H2O + 4-Nitrophenyl phosphate -> Phosphate + PNP in the cytosol. 4-Nitrophenyl phosphate phosphohydrolase (EC 3.1.3.1), no gene assigned.
- 3 H2O + 7,8-Dihydroneopterin 3'-triphosphate -> 3 Phosphate + 2 H+ + Dihydroneopterin in the cytosol. 2-Amino-4-hydroxy-6-(erythro-1,2,3-trihydroxypropyl) dihydropteridine triphosphate phosphohydrolase (alkaline optimum) (EC 3.1.3.1), no gene assigned.
- H2O + ethylphosphate -> Phosphate + Ethanol in the cytosol. alkaline phosphatase (EC 3.1.3.1), no gene assigned.